One subsystem of AGORA2 Salmonella enterica subsp enterica serovar Enteritidis str 543463 40 18, a genome-scale metabolic model of Salmonella enterica subsp enterica serovar Enteritidis str 543463 40 18, version 2.01: 16 reactions and 15 genes.

1. N-Acetylglucosamine Kinase, EC 2.7.1.59
   N-acetyl-D-glucosamine + ATP → N-acetyl-D-glucosamine 6-phosphate(2-) + ADP + H+  (cytosol)

2. N-Acetylglucosamine-6-Phosphate Deacetylase, EC 3.5.1.25
   N-acetyl-D-glucosamine 6-phosphate(2-) + H2O → Acetate + D-Glucosamine 6-phosphate  (cytosol)

3. Glucosamine-6-Phosphate Deaminase, EC 3.5.99.6
   D-Glucosamine 6-phosphate + H2O → D-Fructose 6-phosphate + Ammonium  (cytosol)
   Genes: SEEE4018_RS43025

4. Glutamine-Fructose-6-Phosphate Transaminase, EC 2.6.1.16
   D-Fructose 6-phosphate + L-glutamine → D-Glucosamine 6-phosphate + L-glutamate  (cytosol)
   Genes: 984216.3.2738.peg or 984216.3.2989.peg

5. N-acetylmannosamine 6-phosphate epimerase, EC 5.1.3.9
   N-acetyl-D-mannosamine 6-phosphate(2-) ⇌ N-acetyl-D-glucosamine 6-phosphate(2-)  (cytosol)
   Genes: SEEE4018_RS41930 or SEEE4018_RS42125

6. N-Acetylneuraminate lyase, EC 4.1.3.3
   N-acetylneuraminate → N-acetyl-D-mannosamine + Pyruvate  (cytosol)
   Genes: SEEE4018_RS41920

7. N-Acetyl-D-Mannosamine Kinase, EC 2.7.1.60
   N-acetyl-D-mannosamine + ATP → N-acetyl-D-mannosamine 6-phosphate(2-) + ADP + H+  (cytosol)
   Genes: SEEE4018_RS41935

8. UDP-N-acetyl-D-glucosamine 2-epimerase (Hydrolysis), EC 3.2.1.183, 5.1.3.14, 5.1.3.7
   H2O + UDP-N-acetyl-alpha-D-glucosamine(2-) ⇌ N-acetyl-D-mannosamine + H+ + UDP  (cytosol)
   Genes: SEEE4018_RS29015

9. CDPglucose 4,6-hydro-lyase, EC 4.2.1.45
   CDPglucose → CDP-4-dehydro-6-deoxy-D-glucose + H2O  (cytosol)
   Genes: SEEE4018_RS25935

10. Hexokinase (D-Glucosamine:ATP), EC 2.7.1.1, 2.7.1.8
   ATP + D-Glucosamine → ADP + D-Glucosamine 6-phosphate + H+  (cytosol)

11. UDP-N-Acetylglucosamine Diphosphorylase, EC 2.7.7.23
   N-Acetyl-D-glucosamine 1-phosphate + H+ + UTP → Diphosphate + UDP-N-acetyl-alpha-D-glucosamine(2-)  (cytosol)
   Genes: 984216.3.2739_5_4.peg

12. UDP-N-acetylglucosamine 2-epimerase, EC 5.1.3.14
   UDP-N-acetyl-alpha-D-glucosamine(2-) ⇌ UDP-N-acetyl-D-mannosamine  (cytosol)
   Genes: SEEE4018_RS29015

13. UDP-N-acetyl-D-mannosamine oxidoreductase, EC 1.1.1.336
   H2O + 2 NAD+ + UDP-N-acetyl-D-mannosamine → 3 H+ + 2 NADH + UDP-N-acetyl-D-mannosaminouronate  (cytosol)
   Genes: SEEE4018_RS29020

14. UDP-N-Acetylglucosamine 4-Epimerase, EC 5.1.3.7
   UDP-N-acetyl-alpha-D-glucosamine(2-) ⇌ UDP-N-acetyl-D-galactosamine(2-)  (cytosol)
   Genes: SEEE4018_RS46135 or (SEEE4018_RS46135 or SEEE4018_RS25925)

15. UDP-N-acetylglucosamine acyltransferase, EC 2.3.1.129
   (R)-3-Hydroxytetradecanoyl-[acyl-carrier protein] + UDP-N-acetyl-alpha-D-glucosamine(2-) ⇌ acyl carrier protein + UDP-3-O-(3-hydroxytetradecanoyl)-N-acetylglucosamine  (cytosol)
   Genes: SEEE4018_RS40485

16. UDP-N-acetylglucosamine 1-carboxyvinyltransferase (EC 2.5.1.7)
   Phosphoenolpyruvate + UDP-N-acetyl-alpha-D-glucosamine(2-) ⇌ phosphate + UDP-N-acetyl-3-O-(1-carboxyvinyl)-D-glucosamine  (cytosol)
   Genes: SEEE4018_RS42340

Genes: SEEE4018_RS41920, SEEE4018_RS41930, SEEE4018_RS42125, SEEE4018_RS41935, SEEE4018_RS25935, SEEE4018_RS43025, 984216.3.2738.peg, 984216.3.2989.peg, SEEE4018_RS29020, SEEE4018_RS29015, SEEE4018_RS46135, SEEE4018_RS25925, SEEE4018_RS40485, SEEE4018_RS42340, 984216.3.2739_5_4.peg

Subsystem: Aminosugar metabolism